A KEGG organism pathway
Organism: Burkholderia thailandensis MSMB121 (Prokaryotes > Bacteria > Betaproteobacteria > Burkholderia)
Projected from a reference pathway through KEGG orthologs, so not all of it need apply to this organism.

Reaction sequence 1
1. Benzoate => (1R,6S)-1,6-Dihydroxycyclohexa-2,4-diene-1-carboxylate. Benzoate + NADH + H+ + Oxygen <=> (1R,6S)-1,6-Dihydroxycyclohexa-2,4-diene-1-carboxylate + NAD+ (R05621, EC 1.14.12.10). Catalysed by benzoate/toluate 1,2-dioxygenase subunit alpha: benA (BTI_5087); benzoate/toluate 1,2-dioxygenase subunit beta: benB (BTI_5086); benzoate/toluate 1,2-dioxygenase reductase component: benC (BTI_5085).
2. (1R,6S)-1,6-Dihydroxycyclohexa-2,4-diene-1-carboxylate => Catechol. (1R,6S)-1,6-Dihydroxycyclohexa-2,4-diene-1-carboxylate + NAD+ <=> Catechol + NADH + CO2 + H+ (R00813, EC 1.3.1.25). Catalysed by dihydroxycyclohexadiene carboxylate dehydrogenase: BTI_5084.
3. New starting compound: Toluate => cis-1,2-Dihydroxy-4-methylcyclohexa-3,5-diene-1-carboxylate. Toluate + Oxygen + NADH + H+ <=> cis-1,2-Dihydroxy-4-methylcyclohexa-3,5-diene-1-carboxylate + NAD+ (R05290, EC 1.14.12.-). Catalysed by benzoate/toluate 1,2-dioxygenase subunit alpha: benA; benzoate/toluate 1,2-dioxygenase subunit beta: benB; benzoate/toluate 1,2-dioxygenase reductase component: benC.
4. cis-1,2-Dihydroxy-4-methylcyclohexa-3,5-diene-1-carboxylate => 4-Methylcatechol. cis-1,2-Dihydroxy-4-methylcyclohexa-3,5-diene-1-carboxylate + NAD+ <=> 4-Methylcatechol + CO2 + NADH + H+ (R05292, EC 1.3.1.67). Catalysed by dihydroxycyclohexadiene carboxylate dehydrogenase: BTI_5084.
5. New starting compound: o-Toluate => 1,2-Dihydroxy-6-methylcyclohexa-3,5-dienecarboxylate. o-Toluate + Oxygen + NADH + H+ <=> 1,2-Dihydroxy-6-methylcyclohexa-3,5-dienecarboxylate + NAD+ (R05428, EC 1.14.12.-). Catalysed by benzoate/toluate 1,2-dioxygenase subunit alpha: benA; benzoate/toluate 1,2-dioxygenase subunit beta: benB; benzoate/toluate 1,2-dioxygenase reductase component: benC.
6. 1,2-Dihydroxy-6-methylcyclohexa-3,5-dienecarboxylate => 2,3-Dihydroxytoluene. 1,2-Dihydroxy-6-methylcyclohexa-3,5-dienecarboxylate + NAD+ <=> 2,3-Dihydroxytoluene + NADH + CO2 + H+ (R05314, EC 1.3.1.68). Catalysed by dihydroxycyclohexadiene carboxylate dehydrogenase: BTI_5084.
7. New starting compound: m-Methylbenzoate => 1,6-Dihydroxy-5-methylcyclohexa-2,4-dienecarboxylate. m-Methylbenzoate + NADH + Oxygen + H+ <=> 1,6-Dihydroxy-5-methylcyclohexa-2,4-dienecarboxylate + NAD+ (R05665, EC 1.14.12.-). Catalysed by benzoate/toluate 1,2-dioxygenase subunit alpha: benA; benzoate/toluate 1,2-dioxygenase subunit beta: benB; benzoate/toluate 1,2-dioxygenase reductase component: benC.
8. 1,6-Dihydroxy-5-methylcyclohexa-2,4-dienecarboxylate => 2,3-Dihydroxytoluene. 1,6-Dihydroxy-5-methylcyclohexa-2,4-dienecarboxylate + NAD+ <=> 2,3-Dihydroxytoluene + CO2 + NADH + H+ (R05309, EC 1.3.1.-). Catalysed by dihydroxycyclohexadiene carboxylate dehydrogenase: BTI_5084.

Further reactions
p-Tolualdehyde => Toluate. p-Tolualdehyde + NADP+ + H2O <=> Toluate + NADPH + H+ (R05289, EC 1.2.1.28). Catalysed by benzaldehyde dehydrogenase (NAD): BTI_2978.
2-Methylbenzaldehyde => o-Toluate. 2-Methylbenzaldehyde + NADP+ + H2O <=> o-Toluate + NADPH + H+ (R05663, EC 1.2.1.28). Catalysed by benzaldehyde dehydrogenase (NAD): BTI_2978.
3-Methylbenzaldehyde => m-Methylbenzoate. 3-Methylbenzaldehyde + NADP+ + H2O <=> m-Methylbenzoate + NADPH + H+ (R05664, EC 1.2.1.28). Catalysed by benzaldehyde dehydrogenase (NAD): BTI_2978.
4-Hydroxy-2-oxopentanoate => Pyruvate + Acetaldehyde. Acetaldehyde + Pyruvate <=> 4-Hydroxy-2-oxopentanoate (R00750, EC 4.1.3.39). Catalysed by 4-hydroxy 2-oxovalerate aldolase: dmpG (BTI_5186).
Acetaldehyde <=> Acetyl-CoA. Acetaldehyde + CoA + NAD+ <=> Acetyl-CoA + NADH + H+ (R00228, EC 1.2.1.10). Catalysed by acetaldehyde dehydrogenase: BTI_5185.
2-Hydroxy-5-methyl-cis,cis-muconate <=> 2-Oxo-5-methyl-cis-muconate (R05389, EC 5.3.2.6). Catalysed by 4-oxalocrotonate tautomerase: BTI_5198.
Toluate => cis-1,2-Dihydroxy-4-methylcyclohexa-3,5-diene-1-carboxylate. Toluate + Oxygen + NADPH + H+ <=> cis-1,2-Dihydroxy-4-methylcyclohexa-3,5-diene-1-carboxylate + NADP+ (R05291, EC 1.14.12.-). Catalysed by benzoate/toluate 1,2-dioxygenase subunit alpha: benA; benzoate/toluate 1,2-dioxygenase subunit beta: benB; benzoate/toluate 1,2-dioxygenase reductase component: benC.
cis-1,2-Dihydroxy-4-methylcyclohexa-3,5-diene-1-carboxylate => 4-Methylcatechol. cis-1,2-Dihydroxy-4-methylcyclohexa-3,5-diene-1-carboxylate + NADP+ <=> 4-Methylcatechol + CO2 + NADPH + H+ (R05293, EC 1.3.1.67). Catalysed by dihydroxycyclohexadiene carboxylate dehydrogenase: BTI_5084.

Compounds on the reference map, across all species
Pyruvate; Acetyl-CoA; Acetaldehyde; Propanoyl-CoA; Propanal; 2-Hydroxy-2,4-pentadienoate; Toluate; 2,3-Dihydroxytoluene; 4-Hydroxy-2-oxopentanoate; 2-Hydroxy-6-keto-2,4-heptadienoate; p-Cymene; p-Cumic alcohol; 4-Isopropylbenzaldehyde; p-Cumate; cis-2,3-Dihydroxy-2,3-dihydro-p-cumate; 2,3-Dihydroxy-p-cumate; 2-Hydroxy-3-carboxy-6-oxo-7-methylocta-2,4-dienoate; 2-Hydroxy-6-oxo-7-methylocta-2,4-dienoate; 1,6-Dihydroxy-5-methylcyclohexa-2,4-dienecarboxylate; cis-1,2-Dihydroxy-4-methylcyclohexa-3,5-diene-1-carboxylate; 4-Methylcatechol; 1,2-Dihydroxy-6-methylcyclohexa-3,5-dienecarboxylate; p-Xylene; 4-Methylbenzyl alcohol; p-Tolualdehyde; 2-Hydroxy-5-methyl-cis,cis-muconic semialdehyde; 4-Hydroxy-2-oxohexanoic acid; m-Xylene; 3-Methylbenzaldehyde; m-Methylbenzoate; o-Xylene; 2-Methylbenzyl alcohol; 2-Methylbenzaldehyde; o-Toluate; 3-Methylbenzyl alcohol; 2-Hydroxy-5-methyl-cis,cis-muconate; 2-Oxo-5-methyl-cis-muconate; 2-Hydroxy-cis-hex-2,4-dienoate

Name of this pathway: Xylene degradation - Burkholderia thailandensis MSMB121
KEGG pathway btd00622
Class: Metabolism > Xenobiotics biodegradation and metabolism

Modules complete in this genome
Benzoate degradation, benzoate => catechol / methylbenzoate => methylcatechol (M00551)

Related pathways
Glycolysis / Gluconeogenesis; Citrate cycle (TCA cycle); Toluene degradation; Propanoate metabolism
